AGORA2 Lactobacillus iners UPII 143 D: Tyrosine metabolism
Organism: Lactobacillus iners UPII 143 D
3 reactions and 3 genes.
Reactions are grouped by the subsystem they have in other AGORA2 strains.

- 3,4-Dihydroxymandelaldehyde + H+ + NADH <-> 3,4-Dihydroxyphenylethyleneglycol + NAD+ in the cytoplasm. 3, 4-Dihydroxyphenylethyleneglycol:NAD+ Oxidoreductase (EC 1.1.1.1), encoded by HMPREF0522_RS03200.
- Maleylpyruvate <-> 3-Fumarylpyruvate in the cytoplasm. 3-Maleylpyruvate cis-trans-isomerase, encoded by WP_006728973.1.
- 2-Oxoglutarate + L-tyrosine <-> 3-(4-hydroxyphenyl)pyruvate + L-glutamate in the cytoplasm. Tyrosine Transaminase (EC 2.6.1.1, 2.6.1.5, 2.6.1.57, 2.6.1.9), encoded by 928327.3.1117_18.peg.

Genes: HMPREF0522_RS03200, WP_006728973.1, 928327.3.1117_18.peg